Cardiolipin Biosynthesis CL(12:0/i-18:0/i-22:0/23:0) (SMP0269080)

Organism: Mus musculus
Category: Metabolite Pathway / Metabolic

Summary
Cardiolipin (CL) is an important component of the inner mitochondrial membrane where it constitutes about 20% of the total lipid composition. It is essential for the optimal function of numerous enzymes that are involved in mitochondrial energy metabolism (Wikipedia). Cardiolipin biosynthesis occurs mainly in the mitochondria, but there also exists an alternative synthesis route for CDP-diacylglycerol that takes place in the endoplasmic reticulum. This second route may supplement this pathway. All membrane-localized enzymes are coloured dark green in the image. First, dihydroxyacetone phosphate (or glycerone phosphate) from glycolysis is used by the cytosolic enzyme glycerol-3-phosphate dehydrogenase [NAD(+)] to synthesize sn-glycerol 3-phosphate. Second, the mitochondrial outer membrane enzyme glycerol-3-phosphate acyltransferase esterifies an acyl-group to the sn-1 position of sn-glycerol 3-phosphate to form 1-acyl-sn-glycerol 3-phosphate (lysophosphatidic acid or LPA). Third, the enzyme 1-acyl-sn-glycerol-3-phosphate acyltransferase converts LPA into phosphatidic acid (PA or 1,2-diacyl-sn-glycerol 3-phosphate) by esterifying an acyl-group to the sn-2 position of the glycerol backbone. PA is then transferred to the inner mitochondrial membrane to continue cardiolipin synthesis. Fourth, magnesium-dependent phosphatidate cytidylyltransferase catalyzes the conversion of PA into CDP-diacylglycerol. Fifth, CDP-diacylglycerol--glycerol-3-phosphate 3-phosphatidyltransferase synthesizes phosphatidylglycerophosphate (PGP). Sixth, phosphatidylglycerophosphatase and protein-tyrosine phosphatase dephosphorylates PGP to form phosphatidylglycerol (PG). Last, cardiolipin synthase catalyzes the synthesis of cardiolipin by transferring a phosphatidyl group from a second CDP-diacylglycerol to PG. It requires a divalent metal cation cofactor.

Reactions among these elements
1. Dihydroxyacetone phosphate + NADH => Glycerol 3-phosphate + NAD; catalysed by Glycerol-3-phosphate dehydrogenase [NAD(+)], cytoplasmic (Gpd1)
2. Lauroyl-CoA + Glycerol 3-phosphate => Coenzyme A + LysoPA(12:0/0:0); catalysed by Glycerol-3-phosphate acyltransferase (Gpam), glycerol-3-phosphate acyltransferase

Proteins
Glycerol-3-phosphate dehydrogenase [NAD(+)], cytoplasmic (Gpd1, P13707); Glycerol-3-phosphate dehydrogenase [NAD(+)], cytoplasmic (Gpd1, Q5DTS5); 1-Acyl-sn-glycerol-3-phosphate acyltransferase epsilon (Agpat5, Q9D1E8); 1-acyl-sn-glycerol-3-phosphate acyltransferase epsilon (Agpat5, Q8CGN6); Phosphatidate cytidylyltransferase 2 (Cds2, Q99L43); Phosphatidate cytidylyltransferase 2 (Cds2, Q6NSU1); CDP-diacylglycerol--glycerol-3-phosphate 3-phosphatidyltransferase, mitochondrial (Pgs1, Q8BHF7); CDP-diacylglycerol--glycerol-3-phosphate 3-phosphatidyltransferase, mitochondrial (Pgs1, Q8R4R7); Phosphatidylglycerophosphatase and protein-tyrosine phosphatase 1 (Ptpmt1, Q66GT5); Phosphatidylglycerophosphatase and protein-tyrosine phosphatase 1 (Ptpmt1, Q9D622); Glycerol-3-phosphate acyltransferase

Genes in the diagram
Gpam

Metabolites
Coenzyme A; Cytidine monophosphate; Cytidine triphosphate; Dihydroxyacetone phosphate; Glycerol 3-phosphate; Hydrogen Ion; Isooctadecanoyl-CoA; Lauroyl-CoA; LysoPA(12:0/0:0); NAD; NADH; PG(16:0/16:0); Phosphate; Pyrophosphate; Water

References
PMID 3027100, PMID 3755721, PMID 3015943, PMID 1721057, PMID 16682971, PMID 16141072